# Cardiolipin Biosynthesis CL(13:0/a-13:0/i-13:0/i-14:0) (PW272472)

Organism: Mus musculus
Category: Metabolic
Propagated by homology from PW197982

## Summary
Cardiolipin (CL) is an important component of the inner mitochondrial membrane where it constitutes about 20% of the total lipid composition. It is essential for the optimal function of numerous enzymes that are involved in mitochondrial energy metabolism (Wikipedia). Cardiolipin biosynthesis occurs mainly in the mitochondria, but there also exists an alternative synthesis route for CDP-diacylglycerol that takes place in the endoplasmic reticulum. This second route may supplement this pathway. All membrane-localized enzymes are coloured dark green in the image. First, dihydroxyacetone phosphate (or glycerone phosphate) from glycolysis is used by the cytosolic enzyme glycerol-3-phosphate dehydrogenase [NAD(+)] to synthesize sn-glycerol 3-phosphate. Second, the mitochondrial outer membrane enzyme glycerol-3-phosphate acyltransferase esterifies an acyl-group to the sn-1 position of sn-glycerol 3-phosphate to form 1-acyl-sn-glycerol 3-phosphate (lysophosphatidic acid or LPA). Third, the enzyme 1-acyl-sn-glycerol-3-phosphate acyltransferase converts LPA into phosphatidic acid (PA or 1,2-diacyl-sn-glycerol 3-phosphate) by esterifying an acyl-group to the sn-2 position of the glycerol backbone. PA is then transferred to the inner mitochondrial membrane to continue cardiolipin synthesis. Fourth, magnesium-dependent phosphatidate cytidylyltransferase catalyzes the conversion of PA into CDP-diacylglycerol. Fifth, CDP-diacylglycerol--glycerol-3-phosphate 3-phosphatidyltransferase synthesizes phosphatidylglycerophosphate (PGP). Sixth, phosphatidylglycerophosphatase and protein-tyrosine phosphatase dephosphorylates PGP to form phosphatidylglycerol (PG). Last, cardiolipin synthase catalyzes the synthesis of cardiolipin by transferring a phosphatidyl group from a second CDP-diacylglycerol to PG. It requires a divalent metal cation cofactor.

## Proteins
Glycerol-3-phosphate dehydrogenase [NAD(+)], cytoplasmic (Gpd1, P13707); Glycerol-3-phosphate dehydrogenase [NAD(+)], cytoplasmic (Gpd1, Q5DTS5); 1-Acyl-sn-glycerol-3-phosphate acyltransferase epsilon (Agpat5, Q9D1E8); 1-acyl-sn-glycerol-3-phosphate acyltransferase epsilon (Agpat5, Q8CGN6); Phosphatidate cytidylyltransferase 2 (Cds2, Q99L43); Phosphatidate cytidylyltransferase 2 (Cds2, Q6NSU1); CDP-diacylglycerol--glycerol-3-phosphate 3-phosphatidyltransferase, mitochondrial (Pgs1, Q8BHF7); CDP-diacylglycerol--glycerol-3-phosphate 3-phosphatidyltransferase, mitochondrial (Pgs1, Q8R4R7); Phosphatidylglycerophosphatase and protein-tyrosine phosphatase 1 (Ptpmt1, Q66GT5); Phosphatidylglycerophosphatase and protein-tyrosine phosphatase 1 (Ptpmt1, Q9D622); Glycerol-3-phosphate acyltransferase; Cardiolipin synthase

## Genes in the diagram
Gpam, Crls1

## Metabolites
Anteisotridecanoyl-CoA; CDP-DG(i-13:0/i-14:0); Coenzyme A; Cytidine monophosphate; Cytidine triphosphate; Dihydroxyacetone phosphate; Glycerol 3-phosphate; Hydrogen Ion; NAD; NADH; PG(16:0/16:0); Phosphate; Pyrophosphate; Tridecanoyl-CoA; Water

## Reactions among these elements
1. Dihydroxyacetone phosphate + NADH => Glycerol 3-phosphate + NAD; enzyme: Glycerol-3-phosphate dehydrogenase [NAD(+)], cytoplasmic (Gpd1)